1249655.3 (emmamglass/Bacterial_Pathogens_GENRE_Database): Phenylalanine metabolism
Organism: Ehrlichia chaffeensis str. Saint Vincent
4 reactions and 4 genes.
The model file names no subsystems; reactions are grouped by the subsystem or pathway that their identifiers have in BiGG, VMH, KEGG or MetaCyc, so a group may be only a fragment of its pathway.
The model names genes by KEGG entries, such as lagg:B0E33_10030. These are probably homologs, not this organism's own genes.

1. 2-phenylacetamide amidohydrolase, EC 3.5.1.4
   2-Phenylacetamide + H2O + H+ <-> PACT + NH3  (cytosol)
   Genes: lagg:B0E33_10030

2. Phenylalanine Transaminase, EC 2.6.1.1, 2.6.1.5, 2.6.1.57
   Phenylpyruvate + L-Glutamate <-> L-Phenylalanine + 2-Oxoglutarate  (cytosol)
   Genes: echv:ECHSTV_0393

3. 2,3-Dehydroadipyl-Coa Hydratase, EC 4.2.1.17
   (3S)-3-Hydroxyadipyl-CoA <-> 5-Carboxy-2-pentenoyl-CoA + H2O  (cytosol)
   Genes: dex:HWD60_13890

4. Caffeoyl-CoA O-methyltransferase, EC 2.1.1.104
   Caffeoyl-CoA + S-Adenosyl-L-methionine <-> Feruloyl-CoA + S-Adenosyl-homocysteine + H+  (cytosol)
   Genes: glj:GKIL_3369

Genes: lagg:B0E33_10030, echv:ECHSTV_0393, dex:HWD60_13890, glj:GKIL_3369